AGORA2 Yersinia enterocolitica subsp enterocolitica 8081: Glycerophospholipid metabolism (part 1 of 2)
Organism: Yersinia enterocolitica subsp enterocolitica 8081
191 reactions and 27 genes.

- 14-methyl-hexa-decanoyl-ACP + CoA <-> acyl carrier protein + fa12coa,Anteiso-C17:0 CoA Anteisoheptadecanoyl-CoA in the cytosol. 14-methyl-hexa-decanoyl-ACP[acyl-carrier-protein] transferase (EC 2.3.1.180), encoded by g.26596.CDS.1136. MetaNetX MNXR53361.
- 2-methylbutanoyl-CoA(4-) + acyl carrier protein <-> 2-methylbutanoyl-ACP,2-methylbutyryl-ACP + CoA in the cytosol. 2-methylbutanoyl-CoA[acyl-carrier-protein] transferase (EC 2.3.1.180), encoded by g.26596.CDS.1136. MetaNetX MNXR53357.
- 12-methyl-tetra-decanoyl-ACP + CoA <-> acyl carrier protein + fa4coa,Anteiso-C15:0 CoA Anteisopentadecanoyl-CoA in the cytosol. 12-methyl-tetra-decanoyl-ACP[acyl-carrier-protein] transferase (EC 2.3.1.180), encoded by g.26596.CDS.1136. MetaNetX MNXR53360.
- acyl carrier protein + isobutyryl-CoA(4-) <-> 2-methylpropionyl-ACP,isobutyryl-ACP + CoA in the cytosol. 2-methylpropionyl-CoA[acyl-carrier-protein] transferase (EC 2.3.1.180), encoded by g.26596.CDS.1136. MetaNetX MNXR53359.
- 14-methyl-pentadecanoyl-ACP + CoA <-> acyl carrier protein + fa6coa,Iso-C16:0 CoA Isohexadecanoyl-CoA in the cytosol. 14-methyl-pentadecanoyl-ACP[acyl-carrier-protein] transferase (EC 2.3.1.180), encoded by g.26596.CDS.1136. MetaNetX MNXR53365.
- 15-methyl-hexa-decanoyl-ACP + CoA <-> acyl carrier protein + fa11coa, Iso-C17:0 CoA Isoheptadecanoyl-CoA in the cytosol. 15-methyl-hexa-decanoyl-ACP[acyl-carrier-protein] transferase (EC 2.3.1.180), encoded by g.26596.CDS.1136. MetaNetX MNXR53363.
- 13-methyl-tetra-decanoyl-ACP + CoA <-> acyl carrier protein + fa3coa,Iso-C15:0 CoA Isopentadecanoyl-CoA in the cytosol. 13-methyl-tetra-decanoyl-ACP[acyl-carrier-protein] transferase (EC 2.3.1.180), encoded by g.26596.CDS.1136. MetaNetX MNXR53362.
- 12-methyl-tridecanoyl-ACP + CoA <-> acyl carrier protein + fa1coa,Iso-C14:0 CoA Isotetradecanoyl-CoA in the cytosol. 12-methyl-tridecanoyl-ACP[acyl-carrier-protein] transferase (EC 2.3.1.180), encoded by g.26596.CDS.1136. MetaNetX MNXR53364.
- acyl carrier protein + Isovaleryl-CoA <-> 3-methylbutanoyl-ACP,isovaleryl-ACP + CoA in the cytosol. 3-methylbutanoyl-CoA[acyl-carrier-protein] transferase (EC 2.3.1.180), encoded by g.26596.CDS.1136. MetaNetX MNXR53358.
- CoA + Palmitoyl-ACP (n-C16:0ACP) <-> acyl carrier protein + Palmitoyl-CoA (n-C16:0CoA) in the cytosol. hexadecanoyl-ACP[acyl-carrier-protein] transferase (EC 2.3.1.180), encoded by g.26596.CDS.1136. MetaNetX MNXR78083.
- CoA + Octadecanoyl-ACP (n-C18:0ACP) <-> acyl carrier protein + Stearoyl-CoA (n-C18:0CoA) in the cytosol. stearyl-ACP[acyl-carrier-protein] transferase (EC 2.3.1.180), encoded by g.26596.CDS.1136. MetaNetX MNXR53368.
- CoA + Myristoyl-ACP (n-C14:0ACP) <-> acyl carrier protein + Tetradecanoyl-CoA (n-C14:0CoA) in the cytosol. tetradecanoyl-ACP[acyl-carrier-protein] transferase (EC 2.3.1.180), encoded by g.26596.CDS.1136. MetaNetX MNXR53366.
- 1-tetradecanoyl-sn-glycerol 3-phosphate + Tetradecanoyl-CoA (n-C14:0CoA) -> CoA + 1,2-ditetradecanoyl-sn-glycerol 3-phosphate in the cytosol. myristoyl-1-acylglycerol-3-phosphate O-acyltransferase (EC 2.3.1.51), encoded by g.26596.CDS.3049. MetaNetX MNXR94333.
- CTP + H+ + 1,2-ditetradecanoyl-sn-glycerol 3-phosphate -> CDP-1,2-ditetradecanoylglycerol + Diphosphate in the cytosol. CDP-diacylglycerol synthetase (n-C14:0) (EC 2.7.7.41), encoded by g.26596.CDS.3723. MetaNetX MNXR82152.
- CDP-1,2-ditetradecanoylglycerol + H2O -> CMP + 2 H+ + 1,2-ditetradecanoyl-sn-glycerol 3-phosphate in the cytosol. CDP-Diacylglycerol pyrophostatase (n-C14:0) (EC 3.6.1.26), encoded by g.26596.CDS.4021. MetaNetX MNXR81884.
- CDP-1,2-ditetradecanoylglycerol + Glycerol 3-phosphate -> CMP + H+ + Phosphatidylglycerophosphate (ditetradecanoyl, n-C14:0) in the cytosol. Phosphatidylglycerol synthase (n-C14:0) (EC 2.7.8.5), encoded by g.26596.CDS.1964. MetaNetX MNXR69693.
- H2O + Phosphatidylglycerophosphate (ditetradecanoyl, n-C14:0) -> Phosphatidylglycerol (ditetradecanoyl, n-C14:0) + phosphate in the cytosol. phosphatidylglycerol phosphate phosphatase (n-C14:0) (EC 3.1.3.27), encoded by g.26596.CDS.3376 or g.26596.CDS.2809. MetaNetX MNXR94243.
- 2 Phosphatidylglycerol (ditetradecanoyl, n-C14:0) <-> cardiolipin (tetratetradecanoyl, n-C14:0) + Glycerol in the cytosol. myristoyl-cardiolipin synthase (EC 2.7.8.-), encoded by g.26596.CDS.2511. MetaNetX MNXR94338.
- 2 Phosphatidylglycerol (dihexadecanoyl, n-C16:0) <-> cardiolipin (tetrahexadecanoyl, n-C16:0) + Glycerol in the cytosol. palmitoyl-cardiolipin synthase (EC 2.7.8.-), encoded by g.26596.CDS.2511. MetaNetX MNXR80553.
- 2 Phosphatidylglycerol (dioctadecanoyl, n-C18:0) <-> cardiolipin (tetraoctadecanoyl, n-C18:0) + Glycerol in the cytosol. stearoyl-cardiolipin synthase (EC 2.7.8.-), encoded by g.26596.CDS.2511. MetaNetX MNXR80555.
- 2 Phosphatidylglycerol (12-methyl-tetradecanoyl, anteiso-C15) <-> cardiolipin (12-methyl-tetradecanoyl, anteiso-C15) + Glycerol in the cytosol. anteisopentadecanoyl-cardiolipin synthase (EC 2.7.8.-), encoded by g.26596.CDS.2511. MetaNetX MNXR80560.
- 2 Phosphatidylglycerol (14-methyl-hexadecanoyl, anteiso-C17) <-> cardiolipin (14-methyl-hexadecanoyl, anteiso-C17) + Glycerol in the cytosol. anteisoheptadecanoyl-cardiolipin synthase (EC 2.7.8.-), encoded by g.26596.CDS.2511. MetaNetX MNXR80557.
- 2 Phosphatidylglycerol (12-methyltridecanoyl, iso-C14) <-> cardiolipin (12-methyl-tridecanoyl, iso-C14) + Glycerol in the cytosol. isotetradecanoyl-cardiolipin synthase (EC 2.7.8.-), encoded by g.26596.CDS.2511. MetaNetX MNXR80558.
- 2 Phosphatidylglycerol (13-methyltetradecanoyl, iso-C15) <-> cardiolipin (13-methyl-tetradecanoyl, iso-C15) + Glycerol in the cytosol. isopentadecanoyl-cardiolipin synthase (EC 2.7.8.-), encoded by g.26596.CDS.2511. MetaNetX MNXR80559.
- 2 Phosphatidylglycerol (14-methylpentadecanoyl, iso-C16) <-> cardiolipin (14-methyl-pentadecanoyl, iso-C16) + Glycerol in the cytosol. isohexadecanoyl-cardiolipin synthase (EC 2.7.8.-), encoded by g.26596.CDS.2511. MetaNetX MNXR80561.
- 2 Phosphatidylglycerol (15-methyl-hexadecanoyl, iso-C17) <-> cardiolipin (15-methyl-hexadecanoyl, iso-C17) + Glycerol in the cytosol. isoheptadecanoyl-cardiolipin synthase (EC 2.7.8.-), encoded by g.26596.CDS.2511. MetaNetX MNXR80556.
- Glycerol + NAD+ -> glycerone + H+ + NADH in the cytosol. Glycerol dehydrogenase (EC 1.1.1.6), encoded by (g.26596.CDS.135 or g.26596.CDS.2779) or (g.26596.CDS.2779 or g.26596.CDS.135). MetaNetX MNXR69172.
- ATP + Glycerol -> ADP + Glycerol 3-phosphate + H+ in the cytosol. Glycerol Kinase (EC 2.7.1.30), encoded by g.26596.CDS.457. Rhea 21647; KEGG R00847; MetaNetX MNXR100348.
- Dodecanoyl-ACP (n-C12:0ACP) + Glycerol 3-phosphate -> 1-acyl-sn-glycerol 3-phosphate(2-) + acyl carrier protein in the cytosol. glycerol-3-phosphate acyltransferase (C12:0) (EC 2.3.1.15), encoded by g.26596.CDS.4288 or (g.26596.CDS.1395 and g.26596.CDS.3463). MetaNetX MNXR55513.
- 1-acyl-sn-glycerol 3-phosphate(2-) + Dodecanoyl-ACP (n-C12:0ACP) -> acyl carrier protein + 1,2-didodecanoyl-sn-glycerol 3-phosphate in the cytosol. 1-tetradecanoyl-sn-glycerol 3-phosphate O-acyltransferase (n-C12:0) (EC 2.3.1.51), encoded by g.26596.CDS.3049. MetaNetX MNXR68311.
- CTP + H+ + 1,2-didodecanoyl-sn-glycerol 3-phosphate -> CDP-1,2-didodecanoylglycerol + Diphosphate in the cytosol. CDP-diacylglycerol synthetase (n-C12:0) (EC 2.7.7.41), encoded by g.26596.CDS.3723. MetaNetX MNXR68647.
- CDP-1,2-didodecanoylglycerol + H2O -> CMP + 2 H+ + 1,2-didodecanoyl-sn-glycerol 3-phosphate in the cytosol. CDP-Diacylglycerol pyrophostatase (n-C12:0) (EC 3.6.1.26), encoded by g.26596.CDS.4021. MetaNetX MNXR68488.
- CDP-1,2-didodecanoylglycerol + Glycerol 3-phosphate -> CMP + H+ + Phosphatidylglycerophosphate (didodecanoyl, n-C12:0) in the cytosol. Phosphatidylglycerol synthase (n-C12:0) (EC 2.7.8.5), encoded by g.26596.CDS.1964. MetaNetX MNXR69692.
- H2O + Phosphatidylglycerophosphate (didodecanoyl, n-C12:0) -> Phosphatidylglycerol (didodecanoyl, n-C12:0) + phosphate in the cytosol. phosphatidylglycerol phosphate phosphatase (n-C14:0) (EC 3.1.3.27), encoded by g.26596.CDS.3376 or g.26596.CDS.2809. MetaNetX MNXR69680.
- CDP-1,2-didodecanoylglycerol + L-serine -> CMP + H+ + phosphatidylserine (didodecanoyl, n-C12:0) in the cytosol. Phosphatidylserine syntase (n-C12:0) (EC 2.7.8.8), encoded by g.26596.CDS.3728. MetaNetX MNXR69812.
- H+ + phosphatidylserine (didodecanoyl, n-C12:0) -> CO2 + phosphatidylethanolamine (didodecanoyl, n-C12:0) in the cytosol. Phosphatidylserine decarboxylase (n-C12:0) (EC 4.1.1.65), encoded by g.26596.CDS.119. MetaNetX MNXR84034.
- 1-acyl-sn-glycerol 3-phosphate(2-) + H2O -> laurate + Glycerol 3-phosphate + H+ in the cytosol. Lysophospholipase L1 (2-acylglycerophosphotidate, n-C12:0) (EC 3.1.1.5), encoded by g.26596.CDS.149. MetaNetX MNXR3269.
- Glycerol 3-phosphate + Myristoyl-ACP (n-C14:0ACP) -> 1-tetradecanoyl-sn-glycerol 3-phosphate + acyl carrier protein in the cytosol. glycerol-3-phosphate acyltransferase (C14:0) (EC 2.3.1.15), encoded by g.26596.CDS.4288 or (g.26596.CDS.1395 and g.26596.CDS.3463). MetaNetX MNXR69065.
- 1-tetradecanoyl-sn-glycerol 3-phosphate + Myristoyl-ACP (n-C14:0ACP) -> acyl carrier protein + 1,2-ditetradecanoyl-sn-glycerol 3-phosphate in the cytosol. 1-tetradecanoyl-sn-glycerol 3-phosphate O-acyltransferase (n-C14:0) (EC 2.3.1.51), encoded by g.26596.CDS.3049. MetaNetX MNXR81582.
- 1-tetradecanoyl-sn-glycerol 3-phosphate + H2O -> Glycerol 3-phosphate + H+ + tetradecanoate (n-C14:0) in the cytosol. Lysophospholipase L1 (2-acylglycerophosphotidate, n-C14:0) (EC 3.1.1.5), encoded by g.26596.CDS.149. MetaNetX MNXR3270.
- Glycerol 3-phosphate + cis-tetradec-7-enoyl-[acyl-carrier protein] (n-C14:1) -> 1-tetradec-7-enoyl-sn-glycerol 3-phosphate + acyl carrier protein in the cytosol. glycerol-3-phosphate acyltransferase (C14:1) (EC 2.3.1.15), encoded by g.26596.CDS.4288 or (g.26596.CDS.3463 and g.26596.CDS.1395). MetaNetX MNXR69066.
- 1-tetradec-7-enoyl-sn-glycerol 3-phosphate + cis-tetradec-7-enoyl-[acyl-carrier protein] (n-C14:1) -> acyl carrier protein + 1,2-ditetradec-7-enoyl-sn-glycerol 3-phosphate in the cytosol. 1-tetradec-7-enoyl-sn-glycerol 3-phosphate O-acyltransferase (n-C14:1) (EC 2.3.1.51), encoded by g.26596.CDS.3049. MetaNetX MNXR68313.
- CTP + H+ + 1,2-ditetradec-7-enoyl-sn-glycerol 3-phosphate -> CDP-1,2-ditetradec-7-enoylglycerol + Diphosphate in the cytosol. CDP-diacylglycerol synthetase (n-C14:1) (EC 2.7.7.41), encoded by g.26596.CDS.3723. MetaNetX MNXR68649.
- CDP-1,2-ditetradec-7-enoylglycerol + H2O -> CMP + 2 H+ + 1,2-ditetradec-7-enoyl-sn-glycerol 3-phosphate in the cytosol. CDP-Diacylglycerol pyrophostatase (n-C14:1) (EC 3.6.1.26), encoded by g.26596.CDS.4021. MetaNetX MNXR68490.
- CDP-1,2-ditetradec-7-enoylglycerol + Glycerol 3-phosphate -> CMP + H+ + Phosphatidylglycerophosphate (ditetradec-7-enoyl, n-C14:1) in the cytosol. Phosphatidylglycerol synthase (n-C14:1) (EC 2.7.8.5), encoded by g.26596.CDS.1964. MetaNetX MNXR69694.
- H2O + Phosphatidylglycerophosphate (ditetradec-7-enoyl, n-C14:1) -> Phosphatidylglycerol (ditetradec-7-enoyl, n-C14:1) + phosphate in the cytosol. phosphatidylglycerol phosphate phosphatase (n-C14:1) (EC 3.1.3.27), encoded by g.26596.CDS.3376 or g.26596.CDS.2809. MetaNetX MNXR94244.
- CDP-1,2-ditetradec-7-enoylglycerol + L-serine -> CMP + H+ + phosphatidylserine (ditetradec-7-enoyl, n-C14:1) in the cytosol. Phosphatidylserine syntase (n-C14:1) (EC 2.7.8.8), encoded by g.26596.CDS.3728. MetaNetX MNXR69814.
- H+ + phosphatidylserine (ditetradec-7-enoyl, n-C14:1) -> CO2 + phosphatidylethanolamine (ditetradec-7-enoyl, n-C14:1) in the cytosol. Phosphatidylserine decarboxylase (n-C14:1) (EC 4.1.1.65), encoded by g.26596.CDS.119. MetaNetX MNXR94266.
- 1-tetradec-7-enoyl-sn-glycerol 3-phosphate + H2O -> Glycerol 3-phosphate + H+ + tetradecenoate (n-C14:1) in the cytosol. Lysophospholipase L1 (2-acylglycerophosphotidate, n-C14:1) (EC 3.1.1.5), encoded by g.26596.CDS.149. MetaNetX MNXR69333.
- Glycerol 3-phosphate + Palmitoyl-ACP (n-C16:0ACP) -> 1-hexadecanoyl-sn-glycerol 3-phosphate + acyl carrier protein in the cytosol. glycerol-3-phosphate acyltransferase (C16:0) (EC 2.3.1.15), encoded by g.26596.CDS.4288 or (g.26596.CDS.1395 and g.26596.CDS.3463). MetaNetX MNXR69067.
- 1-hexadecanoyl-sn-glycerol 3-phosphate + Palmitoyl-CoA (n-C16:0CoA) -> CoA + 1,2-dihexadecanoyl-sn-glycerol 3-phosphate in the cytosol. palmitoyl-1-acylglycerol-3-phosphate O-acyltransferase (EC 2.3.1.51), encoded by g.26596.CDS.3049. MetaNetX MNXR94332.
- CTP + H+ + 1,2-dihexadecanoyl-sn-glycerol 3-phosphate -> CDP-1,2-dihexadecanoylglycerol + Diphosphate in the cytosol. CDP-diacylglycerol synthetase (n-C16:0) (EC 2.7.7.41), encoded by g.26596.CDS.3723. MetaNetX MNXR82153.
- CDP-1,2-dihexadecanoylglycerol + H2O -> CMP + 2 H+ + 1,2-dihexadecanoyl-sn-glycerol 3-phosphate in the cytosol. CDP-Diacylglycerol pyrophostatase (n-C16:0) (EC 3.6.1.26), encoded by g.26596.CDS.4021. MetaNetX MNXR81885.
- CDP-1,2-dihexadecanoylglycerol + Glycerol 3-phosphate -> CMP + H+ + Phosphatidylglycerophosphate (dihexadecanoyl, n-C16:0) in the cytosol. Phosphatidylglycerol synthase (n-C16:0) (EC 2.7.8.5), encoded by g.26596.CDS.1964. MetaNetX MNXR69695.
- H2O + Phosphatidylglycerophosphate (dihexadecanoyl, n-C16:0) -> Phosphatidylglycerol (dihexadecanoyl, n-C16:0) + phosphate in the cytosol. phosphatidylglycerol phosphate phosphatase (n-C16:0) (EC 3.1.3.27), encoded by g.26596.CDS.3376 or g.26596.CDS.2809. MetaNetX MNXR69683.
- CDP-1,2-dihexadecanoylglycerol + L-serine -> CMP + H+ + phosphatidylserine (dihexadecanoyl, n-C16:0) in the cytosol. Phosphatidylserine syntase (n-C16:0) (EC 2.7.8.8), encoded by g.26596.CDS.3728. MetaNetX MNXR69815.
- H+ + phosphatidylserine (dihexadecanoyl, n-C16:0) -> CO2 + phosphatidylethanolamine (dihexadecanoyl, n-C16:0) in the cytosol. Phosphatidylserine decarboxylase (n-C16:0) (EC 4.1.1.65), encoded by g.26596.CDS.119. MetaNetX MNXR69804.
- 1-hexadecanoyl-sn-glycerol 3-phosphate + Palmitoyl-ACP (n-C16:0ACP) -> acyl carrier protein + 1,2-dihexadecanoyl-sn-glycerol 3-phosphate in the cytosol. 1-hexadecanoyl-sn-glycerol 3-phosphate O-acyltransferase (n-C16:0) (EC 2.3.1.51), encoded by g.26596.CDS.3049. MetaNetX MNXR81583.
- 1-hexadecanoyl-sn-glycerol 3-phosphate + H2O -> Glycerol 3-phosphate + H+ + Hexadecanoate (n-C16:0) in the cytosol. Lysophospholipase L1 (2-acylglycerophosphotidate, n-C16:0) (EC 3.1.1.5), encoded by g.26596.CDS.149. MetaNetX MNXR69334.
- Glycerol 3-phosphate + cis-hexadec-9-enoyl-[acyl-carrier protein] (n-C16:1) -> 1-hexadec-9-enoyl-sn-glycerol 3-phosphate + acyl carrier protein in the cytosol. glycerol-3-phosphate acyltransferase (C16:1) (EC 2.3.1.15), encoded by g.26596.CDS.4288 or (g.26596.CDS.3463 and g.26596.CDS.1395). MetaNetX MNXR82925.
- 1-hexadec-9-enoyl-sn-glycerol 3-phosphate + cis-hexadec-9-enoyl-[acyl-carrier protein] (n-C16:1) -> acyl carrier protein + 1,2-dihexadec-9-enoyl-sn-glycerol 3-phosphate in the cytosol. 1-hexadec-7-enoyl-sn-glycerol 3-phosphate O-acyltransferase (n-C16:1) (EC 2.3.1.51), encoded by g.26596.CDS.3049. MetaNetX MNXR81585.
- CTP + H+ + 1,2-dihexadec-9-enoyl-sn-glycerol 3-phosphate -> CDP-1,2-dihexadec-9-enoylglycerol + Diphosphate in the cytosol. CDP-diacylglycerol synthetase (n-C16:1) (EC 2.7.7.41), encoded by g.26596.CDS.3723. MetaNetX MNXR68652.
- CDP-1,2-dihexadec-9-enoylglycerol + H2O -> CMP + 2 H+ + 1,2-dihexadec-9-enoyl-sn-glycerol 3-phosphate in the cytosol. CDP-Diacylglycerol pyrophostatase (n-C16:1) (EC 3.6.1.26), encoded by g.26596.CDS.4021. MetaNetX MNXR68493.
- CDP-1,2-dihexadec-9-enoylglycerol + Glycerol 3-phosphate -> CMP + H+ + Phosphatidylglycerophosphate (dihexadec-9-enoyl, n-C16:1) in the cytosol. Phosphatidylglycerol synthase (n-C16:1) (EC 2.7.8.5), encoded by g.26596.CDS.1964. MetaNetX MNXR69697.
- H2O + Phosphatidylglycerophosphate (dihexadec-9-enoyl, n-C16:1) -> Phosphatidylglycerol (dihexadec-9-enoyl, n-C16:1) + phosphate in the cytosol. phosphatidylglycerol phosphate phosphatase (n-C16:1) (EC 3.1.3.27), encoded by g.26596.CDS.3376 or g.26596.CDS.2809. MetaNetX MNXR69685.
- CDP-1,2-dihexadec-9-enoylglycerol + L-serine -> CMP + H+ + phosphatidylserine (dihexadec-9-enoyl, n-C16:1) in the cytosol. Phosphatidylserine syntase (n-C16:1) (EC 2.7.8.8), encoded by g.26596.CDS.3728. MetaNetX MNXR69816.
- H+ + phosphatidylserine (dihexadec-9-enoyl, n-C16:1) -> CO2 + phosphatidylethanolamine (dihexadec-9enoyl, n-C16:1) in the cytosol. Phosphatidylserine decarboxylase (n-C16:1) (EC 4.1.1.65), encoded by g.26596.CDS.119. MetaNetX MNXR84036.
- 1-hexadec-9-enoyl-sn-glycerol 3-phosphate + H2O -> Glycerol 3-phosphate + H+ + Hexadecenoate (n-C16:1) in the cytosol. Lysophospholipase L1 (2-acylglycerophosphotidate, n-C16:1) (EC 3.1.1.5), encoded by g.26596.CDS.149. MetaNetX MNXR80380.
- Glycerol 3-phosphate + Octadecanoyl-ACP (n-C18:0ACP) -> 1-octadecanoyl-sn-glycerol 3-phosphate + acyl carrier protein in the cytosol. glycerol-3-phosphate acyltransferase (C18:0) (EC 2.3.1.15), encoded by g.26596.CDS.4288 or (g.26596.CDS.3463 and g.26596.CDS.1395). MetaNetX MNXR82926.
- 1-octadecanoyl-sn-glycerol 3-phosphate + Stearoyl-CoA (n-C18:0CoA) -> CoA + 1,2-dioctadecanoyl-sn-glycerol 3-phosphate in the cytosol. stearoyl-1-acylglycerol-3-phosphate O-acyltransferase (EC 2.3.1.51), encoded by g.26596.CDS.3049. MetaNetX MNXR94334.
- CTP + H+ + 1,2-dioctadecanoyl-sn-glycerol 3-phosphate -> CDP-1,2-dioctadecanoylglycerol + Diphosphate in the cytosol. CDP-diacylglycerol synthetase (n-C18:0) (EC 2.7.7.41), encoded by g.26596.CDS.3723. MetaNetX MNXR82154.
- CDP-1,2-dioctadecanoylglycerol + H2O -> CMP + 2 H+ + 1,2-dioctadecanoyl-sn-glycerol 3-phosphate in the cytosol. CDP-Diacylglycerol pyrophostatase (n-C18:0) (EC 3.6.1.26), encoded by g.26596.CDS.4021. MetaNetX MNXR81886.
- CDP-1,2-dioctadecanoylglycerol + Glycerol 3-phosphate -> CMP + H+ + Phosphatidylglycerophosphate (dioctadecanoyl, n-C18:0) in the cytosol. Phosphatidylglycerol synthase (n-C18:0) (EC 2.7.8.5), encoded by g.26596.CDS.1964. MetaNetX MNXR69698.
- H2O + Phosphatidylglycerophosphate (dioctadecanoyl, n-C18:0) -> Phosphatidylglycerol (dioctadecanoyl, n-C18:0) + phosphate in the cytosol. phosphatidylglycerol phosphate phosphatase (n-C18:0) (EC 3.1.3.27), encoded by g.26596.CDS.3376 or g.26596.CDS.2809. MetaNetX MNXR69686.
- CDP-1,2-dioctadecanoylglycerol + L-serine -> CMP + H+ + phosphatidylserine (dioctadecanoyl, n-C18:0) in the cytosol. Phosphatidylserine syntase (n-C18:0) (EC 2.7.8.8), encoded by g.26596.CDS.3728. MetaNetX MNXR69817.
- H+ + phosphatidylserine (dioctadecanoyl, n-C18:0) -> CO2 + phosphatidylethanolamine (dioctadecanoyl, n-C18:0) in the cytosol. Phosphatidylserine decarboxylase (n-C18:0) (EC 4.1.1.65), encoded by g.26596.CDS.119. MetaNetX MNXR69806.
- 1-octadecanoyl-sn-glycerol 3-phosphate + Octadecanoyl-ACP (n-C18:0ACP) -> acyl carrier protein + 1,2-dioctadecanoyl-sn-glycerol 3-phosphate in the cytosol. 1-octadecanoyl-sn-glycerol 3-phosphate O-acyltransferase (n-C18:0) (EC 2.3.1.51), encoded by g.26596.CDS.3049. MetaNetX MNXR81586.
- 1-octadecanoyl-sn-glycerol 3-phosphate + H2O -> Glycerol 3-phosphate + H+ + octadecanoate (n-C18:0) in the cytosol. Lysophospholipase L1 (2-acylglycerophosphotidate, n-C18:0) (EC 3.1.1.5), encoded by g.26596.CDS.149. MetaNetX MNXR69336.
- Glycerol 3-phosphate + cis-octadec-11-enoyl-[acyl-carrier protein] (n-C18:1) -> 1-octadec-11-enoyl-sn-glycerol 3-phosphate + acyl carrier protein in the cytosol. glycerol-3-phosphate acyltransferase (C18:1) (EC 2.3.1.15), encoded by g.26596.CDS.4288 or (g.26596.CDS.3463 and g.26596.CDS.1395). MetaNetX MNXR82928.
- 1-octadec-11-enoyl-sn-glycerol 3-phosphate + cis-octadec-11-enoyl-[acyl-carrier protein] (n-C18:1) -> acyl carrier protein + 1,2-dioctadec-11-enoyl-sn-glycerol 3-phosphate in the cytosol. 1-octadec-7-enoyl-sn-glycerol 3-phosphate O-acyltransferase (n-C18:1) (EC 2.3.1.51), encoded by g.26596.CDS.3049. MetaNetX MNXR81588.
- CTP + H+ + 1,2-dioctadec-11-enoyl-sn-glycerol 3-phosphate -> CDP-1,2-dioctadec-11-enoylglycerol + Diphosphate in the cytosol. CDP-diacylglycerol synthetase (n-C18:1) (EC 2.7.7.41), encoded by g.26596.CDS.3723. MetaNetX MNXR68654.
- CDP-1,2-dioctadec-11-enoylglycerol + H2O -> CMP + 2 H+ + 1,2-dioctadec-11-enoyl-sn-glycerol 3-phosphate in the cytosol. CDP-Diacylglycerol pyrophostatase (n-C18:1) (EC 3.6.1.26), encoded by g.26596.CDS.4021. MetaNetX MNXR68495.
- CDP-1,2-dioctadec-11-enoylglycerol + Glycerol 3-phosphate -> CMP + H+ + Phosphatidylglycerophosphate (dioctadec-11-enoyl, n-C18:1) in the cytosol. Phosphatidylglycerol synthase (n-C18:1) (EC 2.7.8.5), encoded by g.26596.CDS.1964. MetaNetX MNXR69699.
- H2O + Phosphatidylglycerophosphate (dioctadec-11-enoyl, n-C18:1) -> Phosphatidylglycerol (dioctadec-11-enoyl, n-C18:1) + phosphate in the cytosol. phosphatidylglycerol phosphate phosphatase (n-C18:1) (EC 3.1.3.27), encoded by g.26596.CDS.3376 or g.26596.CDS.2809. MetaNetX MNXR69687.
- CDP-1,2-dioctadec-11-enoylglycerol + L-serine -> CMP + H+ + phosphatidylserine (dioctadec-11-enoyl, n-C18:1) in the cytosol. Phosphatidylserine syntase (n-C18:1) (EC 2.7.8.8), encoded by g.26596.CDS.3728. MetaNetX MNXR69818.
- H+ + phosphatidylserine (dioctadec-11-enoyl, n-C18:1) -> CO2 + phosphatidylethanolamine (dioctadec-11-enoyl, n-C18:1) in the cytosol. Phosphatidylserine decarboxylase (n-C18:1) (EC 4.1.1.65), encoded by g.26596.CDS.119. MetaNetX MNXR69807.
- 1-octadec-11-enoyl-sn-glycerol 3-phosphate + H2O -> Glycerol 3-phosphate + H+ + octadecenoate (n-C18:1) in the cytosol. Lysophospholipase L1 (2-acylglycerophosphotidate, n-C18:1) (EC 3.1.1.5), encoded by g.26596.CDS.149. MetaNetX MNXR69337.
- fa4coa,Anteiso-C15:0 CoA Anteisopentadecanoyl-CoA + Glycerol 3-phosphate + H+ -> 1-anteisopentadecanoyl-sn-glycerol 3-phosphate (12-methyl-tetradecanoyl, anteiso-C15) + CoA in the cytosol. anteisopentadecanoyl-glycerol-3-phosphate O-acyltransferase (EC 2.3.1.15), encoded by g.26596.CDS.4288 or (g.26596.CDS.1395 and g.26596.CDS.3463). MetaNetX MNXR28666.
- 1-anteisopentadecanoyl-sn-glycerol 3-phosphate (12-methyl-tetradecanoyl, anteiso-C15) + fa4coa,Anteiso-C15:0 CoA Anteisopentadecanoyl-CoA -> CoA + H+ + 1,2-dianteisopentadecanoyl-sn-glycerol 3-phosphate (12-methyl-tetradecanoyl, anteiso-C15) in the cytosol. anteisopentadecanoyl-1-acylglycerol-3-phosphate O-acyltransferase (EC 2.3.1.51), encoded by g.26596.CDS.3049. MetaNetX MNXR28675.
- CTP + H+ + 1,2-dianteisopentadecanoyl-sn-glycerol 3-phosphate (12-methyl-tetradecanoyl, anteiso-C15) -> CDP-1,2-dianteisopentadecanoylglycerol (12-methyl-tetradecanoyl, anteiso-C15) + Diphosphate in the cytosol. anteisopentadecanoyl-phosphatidate cytidylyltransferase (EC 2.7.7.41), encoded by g.26596.CDS.3723. MetaNetX MNXR80505.
- CDP-1,2-dianteisopentadecanoylglycerol (12-methyl-tetradecanoyl, anteiso-C15) + Glycerol 3-phosphate -> CMP + H+ + Phosphatidylglycerophosphate (12-methyl-tetradecanoyl, anteiso-C15) in the cytosol. anteisopentadecanoyl-CDPdiacylglycerolsn-glycerol-3-phosphate 3-phosphatidyltransferase (EC 2.7.8.5), encoded by g.26596.CDS.1964. MetaNetX MNXR28720.
- H2O + Phosphatidylglycerophosphate (12-methyl-tetradecanoyl, anteiso-C15) -> Phosphatidylglycerol (12-methyl-tetradecanoyl, anteiso-C15) + phosphate in the cytosol. anteisopentadecanoyl-Phosphatidylglycerophosphate phosphohydrolase (EC 3.1.3.27), encoded by g.26596.CDS.3376 or g.26596.CDS.2809. MetaNetX MNXR28726.
- CDP-1,2-dianteisopentadecanoylglycerol (12-methyl-tetradecanoyl, anteiso-C15) + L-serine -> CMP + H+ + Phosphatidylserine (12-methyl-tetradecanoyl, anteiso-C15) in the cytosol. anteisopentadecanoyl-CDPdiacylglycerol-serine O-phosphatidyltransferase (EC 2.7.8.8), encoded by g.26596.CDS.3728. MetaNetX MNXR28687.
- H+ + Phosphatidylserine (12-methyl-tetradecanoyl, anteiso-C15) -> CO2 + Phosphatidylethanolamine (12-methyl-tetradecanoyl, anteiso-C15) in the cytosol. anteisopentadecanoyl-phosphatidylserine decarboxylase (EC 4.1.1.65), encoded by g.26596.CDS.119. MetaNetX MNXR28693.
- fa12coa,Anteiso-C17:0 CoA Anteisoheptadecanoyl-CoA + Glycerol 3-phosphate -> 1-anteisoheptadecanoyl-sn-glycerol 3-phosphate (14-methyl-hexadecanoyl, anteiso-C17) + CoA in the cytosol. anteisoheptadecanoyl-glycerol-3-phosphate O-acyltransferase (EC 2.3.1.15), encoded by g.26596.CDS.4288 or (g.26596.CDS.3463 and g.26596.CDS.1395). MetaNetX MNXR28663.
- 1-anteisoheptadecanoyl-sn-glycerol 3-phosphate (14-methyl-hexadecanoyl, anteiso-C17) + fa12coa,Anteiso-C17:0 CoA Anteisoheptadecanoyl-CoA -> CoA + 1,2-dianteisoheptadecanoyl-sn-glycerol 3-phosphate (14-methyl-hexadecanoyl, anteiso-C17) in the cytosol. anteisoheptadecanoyl-1-acylglycerol-3-phosphate O-acyltransferase (EC 2.3.1.51), encoded by g.26596.CDS.3049. MetaNetX MNXR28671.
- CTP + H+ + 1,2-dianteisoheptadecanoyl-sn-glycerol 3-phosphate (14-methyl-hexadecanoyl, anteiso-C17) -> CDP-1,2-dianteisoheptadecanoylglycerol (14-methyl-hexadecanoyl, anteiso-C17) + Diphosphate in the cytosol. anteisoheptadecanoyl-phosphatidate cytidylyltransferase (EC 2.7.7.41), encoded by g.26596.CDS.3723. MetaNetX MNXR80502.
- CDP-1,2-dianteisoheptadecanoylglycerol (14-methyl-hexadecanoyl, anteiso-C17) + Glycerol 3-phosphate -> CMP + H+ + Phosphatidylglycerophosphate (14-methyl-hexadecanoyl, anteiso-C17) in the cytosol. anteisoheptadecanoyl-CDPdiacylglycerolsn-glycerol-3-phosphate 3-phosphatidyltransferase (EC 2.7.8.5), encoded by g.26596.CDS.1964. MetaNetX MNXR28717.